AGORA2 Streptococcus agalactiae GB00929: Nucleotide salvage pathway
Organism: Streptococcus agalactiae GB00929
4 reactions and 9 genes.

reaction | equation | compartment | EC | gene rule | PMID
Adenine Phosphoribosyltransferase | Adenine + 5-Phospho-alpha-D-ribose 1-diphosphate → AMP + Diphosphate | cytosol | 2.4.2.7, 2.4.2.8 | SAG0362_RS116890 or QOR44_RS06015 [WP_000365343.1] | -
Guanine Phosphoribosyltransferase | Guanine + 5-Phospho-alpha-D-ribose 1-diphosphate → GMP + Diphosphate | cytosol | 2.4.2.22, 2.4.2.7, 2.4.2.8 | hpt [WP_000892188.1] or SAG0362_RS118815 | -
Hypoxanthine Phosphoribosyltransferase (Hypoxanthine) | Hypoxanthine + 5-Phospho-alpha-D-ribose 1-diphosphate → IMP + Diphosphate | cytosol | 2.4.2.8 | SAG0362_RS118815 or hpt [WP_000892188.1] | -
uracil phosphoribosyltransferase | 5-Phospho-alpha-D-ribose 1-diphosphate + uracil → Diphosphate + UMP | cytosol | 2.4.2.9 | SAG0362_RS116110 and (WP_000103845.1 or QOR44_RS02145 [WP_000156042.1] or SAG0362_RS120605 or SAG0362_RS116110 or upp [WP_000514490.1]) | -